Pentose phosphate pathway - Rickettsia conorii subsp. heilongjiangensis
KEGG pathway rhe00030
Organism: Rickettsia conorii subsp. heilongjiangensis (Prokaryotes > Bacteria > Alphaproteobacteria > Rickettsia)
The steps and any description are KEGG's general ones. This genome's genes are matched to them by orthology.
Only part of this genome's gene assignments is listed here.
Class: Metabolism > Carbohydrate metabolism

Reactions
- D-Ribulose 5-phosphate <=> D-Ribose 5-phosphate. D-Ribose 5-phosphate <=> D-Ribulose 5-phosphate (R01056, EC 5.3.1.6). Catalysed by ribose 5-phosphate isomerase B: Rh054_02305.
